A KEGG organism pathway
Organism: Acetobacter pasteurianus IFO 3283-32 (Prokaryotes > Bacteria > Alphaproteobacteria > Acetobacter)
Projected from a reference pathway through KEGG orthologs, so not all of it need apply to this organism.

## Reaction sequence 1
Step 1: D-Glucose 1-phosphate => dTDP-glucose. dTTP + D-Glucose 1-phosphate <=> Diphosphate + dTDP-glucose (R02328, EC 2.7.7.24). Catalysed by glucose-1-phosphate thymidylyltransferase: APA32_25910, APA32_18070.
Step 2: dTDP-glucose => dTDP-4-oxo-6-deoxy-D-glucose. dTDP-glucose <=> dTDP-4-oxo-6-deoxy-D-glucose + H2O (R06513, EC 4.2.1.46). Catalysed by dTDP-glucose 4,6-dehydratase: APA32_25900, APA32_18080.
Step 3: dTDP-4-oxo-6-deoxy-D-glucose <=> dTDP-4-dehydro-beta-L-rhamnose (R06514, EC 5.1.3.13). Catalysed by dTDP-4-dehydrorhamnose 3,5-epimerase: APA32_25920.
Step 4: dTDP-4-dehydro-beta-L-rhamnose => dTDP-L-rhamnose. dTDP-L-rhamnose + NADP+ <=> dTDP-4-dehydro-beta-L-rhamnose + NADPH + H+ (R02777, EC 1.1.1.133). Catalysed by dTDP-4-dehydrorhamnose reductase: APA32_25930.

## Further reactions
  D-Glucose 1-phosphate <=> D-Glucose 6-phosphate (R08639, EC 5.4.2.2). Catalysed by phosphoglucomutase: APA32_15810.
  1D-myo-Inositol 3-phosphate => myo-Inositol. 1D-myo-Inositol 3-phosphate + H2O <=> myo-Inositol + Orthophosphate (R01187, EC 3.1.3.25). Catalysed by myo-inositol-1(or 4)-monophosphatase: APA32_11700, APA32_17820.

This pathway is Streptomycin biosynthesis - Acetobacter pasteurianus IFO 3283-32.
KEGG pathway apz00521
Class: Metabolism > Biosynthesis of other secondary metabolites

Streptomycin is an aminocyclitol-aminoglycoside antibiotic produced by Streptomyces griseus. Streptomycin consists of aminocyclitol (streptidine), 6-deoxyhexose (streptose), and N-methyl-L-glucosamine moieties, which are formed by independent biosynthetic pathways. All of the moieties are derived from D-glucose. The streptidine moiety is synthesized via myo-inositol, which is then oxidized at C-1 and transaminated to give scyllo-inosamine. After phosphorylation, the compound is transamidinated by arginine. The same procedure is repeated at the C-3 position. The streptose moiety is made from D-glucose via a dTDP-glucose pathway. The exact biosynthetic route for the N-methyl-L-glucosamine moiety is unknown, though the biosynthetic gene cluster have been proposed.

## Modules complete in this genome
  dTDP-L-Rha biosynthesis, Glc-1P => dTDP-L-Rha (M00793)
